Pentose phosphate pathway in an organism or community that the file does not name
Subsystem of iMK_draft05 (jdtibochab/sensitivityAnalysis), a genome-scale metabolic model of an organism or community that the file does not name. It holds 16 reactions and 27 genes.
The model file names no subsystems; reactions are grouped by the subsystem or pathway that their identifiers have in BiGG, VMH, KEGG or MetaCyc, so a group may be only a fragment of its pathway.

reaction | equation | compartment | EC | gene rule | PMID
G6PDH2r: Glucose 6-phosphate dehydrogenase | D-Glucose 6-phosphate + NADP+ → 6-phospho-D-glucono-1,5-lactone + H+ + NADPH | cytosol | 1.1.1.363, 1.1.1.49 | CylT006443-RA or CylT018699-RA or CylT025917-RA or CylT028373-RA | -
PGL: 6-phosphogluconolactonase | 6-phospho-D-glucono-1,5-lactone + H2O → 6-Phospho-D-gluconate + H+ | cytosol | 3.1.1.31 | CylT019191-RA | -
GND: Phosphogluconate dehydrogenase | 6-Phospho-D-gluconate + NADP+ → CO2 + D-Ribulose 5-phosphate + NADPH | cytosol | 1.1.1.351, 1.1.1.44 | CylT003427-RA or CylT011001-RA | -
RPE: Ribulose 5-phosphate 3-epimerase | D-Ribulose 5-phosphate ⇌ D-Xylulose 5-phosphate | cytosol | 5.1.3.1 | CylT013405-RA | -
TKT1: Transketolase | Alpha-D-Ribose 5-phosphate + D-Xylulose 5-phosphate ⇌ Glyceraldehyde 3-phosphate + Sedoheptulose 7-phosphate | cytosol | 2.2.1.1 | CylT005400-RA or CylT007064-RA or CylT007644-RA or CylT010909-RA or CylT013191-RA or CylT028432-RA | -
TALA: Transaldolase | D-Erythrose 4-phosphate + D-Fructose 6-phosphate ⇌ Glyceraldehyde 3-phosphate + Sedoheptulose 7-phosphate | cytosol | 2.2.1.2 | CylT012269-RA or CylT013928-RA or CylT026814-RA | -
TKT2: Transketolase | D-Erythrose 4-phosphate + D-Xylulose 5-phosphate ⇌ D-Fructose 6-phosphate + Glyceraldehyde 3-phosphate | cytosol | 2.2.1.1 | CylT005400-RA or CylT007064-RA or CylT007644-RA or CylT010909-RA or CylT013191-RA or CylT028432-RA | -
TALA_h: Transaldolase | D-Erythrose 4-phosphate + D-Fructose 6-phosphate ⇌ Glyceraldehyde 3-phosphate + Sedoheptulose 7-phosphate | chloroplast | 2.2.1.2 | CylT012269-RA or CylT013928-RA or CylT015488-RA or CylT026814-RA | -
PPM: Phosphopentomutase | Alpha-D-Ribose 1-phosphate ⇌ Alpha-D-Ribose 5-phosphate | cytosol | 5.4.2.-, 5.4.2.2, 5.4.2.7 | CylT008068-RA | -
PRPPS_EXP_2: Phosphoribosylpyrophosphate synthetase | ATP C10H12N5O13P3 + Alpha-D-Ribose 5-phosphate → 5-Phospho-alpha-D-ribose 1-diphosphate + AMP C10H12N5O7P + H+ | cytosol | 2.7.6.1 | CylT010251-RA | -
PRPPS: Phosphoribosylpyrophosphate synthetase | ATP C10H12N5O13P3 + Alpha-D-Ribose 5-phosphate → 5-Phospho-alpha-D-ribose 1-diphosphate + AMP C10H12N5O7P + H+ | cytosol | 2.7.6.1 | CylT004406-RA or CylT005062-RA or CylT007304-RA or CylT010251-RA or CylT018220-RA or CylT029402-RA | -
DRBK: Deoxyribokinase | ATP C10H12N5O13P3 + Deoxyribose → ADP C10H12N5O10P2 + H+ + 2-Deoxy-D-ribose 5-phosphate | cytosol | 2.7.1.15 | CylT019378-RA | -
PGLh: 6-phosphogluconolactonase | H2O + 6-phospho-D-glucono-1,5-lactone → 6-Phospho-D-gluconate + H+ | chloroplast | 3.1.1.31 | CylT027833-RA | -
PGDHh: 6-phosphogluconate dehydrogenase | 6-Phospho-D-gluconate + NADP+ → CO2 + D-Ribulose 5-phosphate + NADPH | chloroplast | 1.1.1.351, 1.1.1.44 | CylT003427-RA or CylT011001-RA | -
RBK: Ribokinase | ATP C10H12N5O13P3 + D-Ribose → ADP C10H12N5O10P2 + Alpha-D-Ribose 5-phosphate + H+ | cytosol | 2.7.1.15 | CylT019378-RA | -
RPDPK: Ribose-phosphate diphosphokinase, chloroplast | ATP C10H12N5O13P3 + Alpha-D-Ribose 5-phosphate ⇌ AMP C10H12N5O7P + H+ + 5-Phospho-alpha-D-ribose 1-diphosphate | chloroplast | 2.7.6.1 | CylT004406-RA or CylT005062-RA or CylT007304-RA or CylT010251-RA or CylT018220-RA or CylT029402-RA | -

Genes: CylT006443-RA, CylT018699-RA, CylT025917-RA, CylT028373-RA, CylT003427-RA, CylT011001-RA, CylT012269-RA, CylT013928-RA, CylT015488-RA, CylT026814-RA, CylT008068-RA, CylT013405-RA, CylT005400-RA, CylT007064-RA, CylT007644-RA, CylT010909-RA, CylT013191-RA, CylT028432-RA, CylT019191-RA, CylT010251-RA, CylT019378-RA, CylT027833-RA, CylT004406-RA, CylT005062-RA, CylT007304-RA, CylT018220-RA, CylT029402-RA